AGORA2 Streptococcus anginosus SK52: Arginine and proline metabolism
Organism: Streptococcus anginosus SK52
17 reactions and 19 genes.

1. 5-deoxyadenosine nuclosidase (5DOAN)
   5-Deoxyadenosine + H2O => 5-deoxyribose + Adenine  (cytosol)

2. acetylglutamate kinase (ACGK), EC 2.7.2.8
   N-acetyl-L-glutamate(2-) + ATP => N-acetyl-L-gamma-glutamyl phosphate(3-) + ADP  (cytosol)
   Genes: 1000570.3.1551_2.peg

3. L-Arginine:glycine amidinotransferase (ARGAMDTR)
   4-Aminobutanoate + L-arginine <=> 4-Guanidinobutanoate + Ornithine  (cytosol)
   Genes: B6C93_RS04770

4. Arginine deiminase (ARGDA), EC 3.5.3.6
   L-arginine + H2O => L-citrulline + Ammonium  (cytosol)
   Genes: (arcA or B6C93_RS01345) or (B6C93_RS01345 or arcA)

5. Carbamate kinase (CBMKr), EC 2.7.2.2
   ATP + CO2 + Ammonium <=> ADP + Carbamoyl phosphate + 2 H+  (cytosol)
   Genes: arcC or B6C93_RS01355

6. N-acetylornithine carbamoyltransferase (ACOCT), EC 2.1.3.9
   N(2)-acetyl-L-ornithine + Carbamoyl phosphate => N-Acetyl-L-citrulline + phosphate  (cytosol)
   Genes: tkt or B6C93_RS06285

7. L-Erythro-4-Hydroxyglutamate:2-Oxoglutarate Aminotransferase (EHGLAT), EC 2.6.1.1
   2-Oxoglutarate + erythro-4-hydroxy-L-glutamate(1-) => 4-hydroxy-2-oxoglutarate(2-) + L-glutamate  (cytosol)
   Genes: EL079_RS03330 or B6C93_RS02715

8. glutamate 5-kinase (GLU5K), EC 2.7.2.11
   ATP + L-glutamate => ADP + L-Glutamate 5-phosphate  (cytosol)
   Genes: 1000570.3.1261.peg

9. Glutamate-5-semialdehyde dehydrogenase, reversible (G5SDr), EC 1.2.1.41
   L-Glutamate 5-phosphate + H+ + NADPH <=> L-Glutamate 5-semialdehyde + NADP+ + phosphate  (cytosol)
   Genes: 1000570.3.1262.peg

10. gamma-glutamyl-gamma aminobutyric acid dehydrogenase (GGGABADr), EC 1.2.1.-
   gamma-glutamyl-gamma-butyraldehyde + H2O + NADP+ <=> gamma-glutamyl-gamma aminobutyric acid + 2 H+ + NADPH  (cytosol)
   Genes: EL079_RS02185 or B6C93_RS03860

11. Gamma-glutamyl-gamma aminobutyric acid dehydrogenase, NAD (GGGABARr), EC 1.2.1.-
   gamma-glutamyl-gamma-butyraldehyde + H2O + NAD+ <=> gamma-glutamyl-gamma aminobutyric acid + 2 H+ + NADH  (cytosol)
   Genes: B6C93_RS03860 or EL079_RS02185

12. methylthioadenosine nucleosidase (MTAN), EC 3.2.2.16
   5-Methylthioadenosine + H2O => 5-Methylthio-D-ribose + Adenine  (cytosol)
   Genes: B6C93_RS01220 and B6C93_RS01220

13. L-ProlineNADP+ 5-oxidoreductase (P5CRyr), EC 1.5.1.2
   NADP+ + L-proline <=> 1-Pyrroline-5-carboxylate + 2 H+ + NADPH  (cytosol)
   Genes: B6C93_RS02330 or proC

14. L-ProlineNAD+ 5-Oxidoreductase (PRO1x), EC 1.5.1.2, 1.5.99.8
   NAD+ + L-proline => 1-Pyrroline-5-carboxylate + 2 H+ + NADH  (cytosol)
   Genes: B6C93_RS02330 or proC

15. Spermidine:putrescine 4-aminobutyltransferase (PSCNABT)
   Putrescine + Spermidine <=> trimethylenediaminium + Homospermidine  (cytosol)
   Genes: B6C93_RS00950 or EL079_RS05100

16. Putrescine:putrescine 4-aminobutyltransferase (ammonia-forming) (PTRCABT)
   2 Putrescine <=> Homospermidine + Ammonium  (cytosol)
   Genes: B6C93_RS00950 or EL079_RS05100

17. Succinylarginine dihydrolase (SADH), EC 2.6.1.69
   2 H2O + 2 H+ + N2-Succinyl-L-arginine => CO2 + 2 Ammonium + N2-Succinyl-L-ornithine  (cytosol)
   Genes: arcA or B6C93_RS01345